Purine and Pyrimidine Biosynthesis in Yersinia pestis
Subsystem of No description (dengxiao01/model_contorl), a genome-scale metabolic model of Yersinia pestis. It holds 14 reactions and 13 genes.
The model file names no subsystems; reactions are grouped by the subsystem or pathway that their identifiers have in BiGG, VMH, KEGG or MetaCyc, so a group may be only a fragment of its pathway.

- N(2)-formyl-N(1)-(5-phospho-beta-D-ribosyl)glycinamide + H(+) + ADP + phosphate ⇌ N(1)-(5-phospho-beta-D-ribosyl)glycinamide + formate + ATP in the generic compartment 1. mnxr166374 (EC 2.1.2.-, 6.3.1.21), encoded by purT;YPO1775;y2533;YP_1618. Rhea 24829, 24830; KEGG R06974; MetaNetX MNXR166374.
- GMP + 2 H(+) + NADPH ⇌ IMP + NADP(+) + NH4(+) in the generic compartment 1. mnxr188145 (EC 1.6.6.8, 1.7.1.7), encoded by guaC;YPO3428;y0758;YP_0256. Rhea 17185, 17186; KEGG R01134; MetaNetX MNXR188145.
- IMP + H2O ⇌ 5-formamido-1-(5-phospho-D-ribosyl)imidazole-4-carboxamide in the generic compartment 1. mnxr188247 (EC 2.1.2.3, 3.5.4.10), encoded by purH;YPO3728;y0502;YP_3091. Rhea 18445, 18446; KEGG R01127; MetaNetX MNXR188247.
- (6S)-10-formyltetrahydrofolate + 5-amino-1-(5-phospho-beta-D-ribosyl)imidazole-4-carboxamide ⇌ (6S)-5,6,7,8-tetrahydrofolate + 5-formamido-1-(5-phospho-D-ribosyl)imidazole-4-carboxamide in the generic compartment 1. mnxr190625 (EC 2.1.2.3), encoded by purH;YPO3728;y0502;YP_3091. Rhea 22192, 22193; KEGG R04560; MetaNetX MNXR190625.
- NADH + XMP + H(+) ⇌ IMP + NAD(+) + H2O in the generic compartment 1. mnxr188253 (EC 1.1.1.205), encoded by guaB;YPO2871;y1362;YP_2737. Rhea 11708, 11709; KEGG R01130; MetaNetX MNXR188253.
- IMP + GTP + L-aspartate + 2 H(+) ⇌ GDP + N6-(1,2-Dicarboxyethyl)-AMP + phosphate in the generic compartment 1. mnxr192666 (EC 6.3.4.4), encoded by purA;YPO0378;y0635;YP_0534. Rhea 15753, 15754; KEGG R01135; MetaNetX MNXR192666.
- orotidine 5'-phosphate + H(+) ⇌ UMP + CO2 in the generic compartment 1. mnxr188594 (EC 4.1.1.23), encoded by pyrF;YPO2227;y2069;YP_2026. Rhea 11596, 11597; KEGG R00965; MetaNetX MNXR188594.
- orotidine 5'-phosphate + diphosphate ⇌ 5-phospho-alpha-D-ribose 1-diphosphate + orotate in the generic compartment 1. mnxr188600 (EC 2.4.2.10), encoded by pyrE;YPO0045;y0096;YP_0046. Rhea 10380, 10381; KEGG R01870; MetaNetX MNXR188600.
- L-aspartate + carbamoyl phosphate ⇌ H(+) + N-carbamoyl-L-aspartate + phosphate in the generic compartment 1. mnxr192558 (EC 2.1.3.2), encoded by pyrB;YPO3588;y0161;YP_3842. Rhea 20013, 20014; KEGG R01397; MetaNetX MNXR192558.
- H(+) + N-carbamoyl-L-aspartate ⇌ (S)-dihydroorotate + H2O in the generic compartment 1. mnxr97428 (EC 3.5.2.3), encoded by pyrC;YPO1587;y1746;YP_2265. Rhea 24296, 24297; KEGG R01993; MetaNetX MNXR97428.
- 2-formamido-N(1)-(5-O-phospho-beta-D-ribosyl)acetamidine + ATP ⇌ 5-amino-1-(5-phospho-beta-D-ribosyl)imidazole + H(+) + ADP + phosphate in the generic compartment 1. mnxr108734 (EC 6.3.3.1), encoded by purM;purI;YPO2828;y1407;YP_2696. Rhea 23032, 23033; KEGG R04208; MetaNetX MNXR108734.
- N(2)-formyl-N(1)-(5-phospho-beta-D-ribosyl)glycinamide + L-glutamine + ATP + H2O ⇌ 2-formamido-N(1)-(5-O-phospho-beta-D-ribosyl)acetamidine + H(+) + ADP + L-glutamate + phosphate in the generic compartment 1. mnxr165854 (EC 6.3.5.3), encoded by purL;YPO2921;y1309;YP_2536. Rhea 17129, 17130; KEGG R04463; MetaNetX MNXR165854.
- GMP + diphosphate + 2 H(+) + AMP + L-glutamate ⇌ XMP + L-glutamine + ATP + H2O in the generic compartment 1. mnxr188149 (EC 6.3.5.2), encoded by guaA;YPO2870;y1363;YP_2736. Rhea 11680, 11681; KEGG R01231; MetaNetX MNXR188149.
- UTP + L-glutamine + ATP + H2O ⇌ CTP + 2 H(+) + ADP + L-glutamate + phosphate in the generic compartment 1. mnxr190850 (EC 6.3.4.2), encoded by pyrG;YPO3377;y0813;YP_0309. Rhea 26426, 26427; KEGG R00573; MetaNetX MNXR190850.